One subsystem of Path2Models BMID000000140488, a genome-scale metabolic model of Rickettsia typhi str. TH1527: 18 reactions and 19 genes.
The model assigns no subsystems; reactions are grouped by the KEGG pathway of their KEGG reaction, so a group may be only a fragment of its pathway. Arrows are two-way because the pipeline did not curate directions.

reaction | equation | compartment | EC | gene rule | PMID
Acetyl-CoA:acetyl-CoA C-acetyltransferase | CoA + acetoacetyl-CoA(4-) <-> 2 acetyl-CoA(4-) | intracellular | 2.3.1.16, 2.3.1.9 | RTTH1527_03470 | -
acetyl-CoA:enzyme N6-(dihydrolipoyl)lysine S-acetyltransferase | dihydrolipoylprotein + acetyl-CoA(4-) <-> CoA + [Dihydrolipoyllysine-residue acetyltransferase] S-acetyldihydrolipoyllysine | intracellular | 2.3.1.12 | RTTH1527_02505 or RTTH1527_01225 or RTTH1527_01230 or RTTH1527_02195 or RTTH1527_03810 | -
R03270 | H(+) + [Dihydrolipoyllysine-residue acetyltransferase] S-acetyldihydrolipoyllysine + Thiamine diphosphate <-> 2-Hydroxyethyl-ThPP + Enzyme N6-(lipoyl)lysine | intracellular | 1.2.4.1 | RTTH1527_01225 or RTTH1527_01230 or RTTH1527_02195 or RTTH1527_02505 or RTTH1527_03810 | -
pyruvate:thiamin diphosphate acetaldehydetransferase (decarboxylating) | H(+) + H(+) + pyruvate + Thiamine diphosphate <-> CO(2) + 2-Hydroxyethyl-ThPP | intracellular | 1.2.4.1, 2.2.1.6, 4.1.1.1 | RTTH1527_01225 or RTTH1527_01230 or RTTH1527_02195 or RTTH1527_02505 or RTTH1527_03810 | -
(S)-Malate:NADP+ oxidoreductase(oxaloacetate-decarboxylating) | CO(2) + pyruvate + NADPH <-> NADP(+) + (S)-malate | intracellular | 1.1.1.38, 1.1.1.39, 1.1.1.40, 4.1.1.3 | RTTH1527_01765 | -
(S)-malate hydro-lyase (fumarate-forming) | H2O + fumarate(2-) <-> (S)-malate | intracellular | 4.2.1.2 | RTTH1527_03160 | -
(S)-malate:NAD+ oxidoreductase | H(+) + NADH(2-) + oxaloacetate <-> NAD(+) + (S)-malate | intracellular | 1.1.1.299, 1.1.1.37, 1.1.1.38 | RTTH1527_01785 | -
(S)-malate:NAD+ oxidoreductase (decarboxylating) | NAD(+) + (S)-malate <-> NADH(2-) + CO(2) + pyruvate | intracellular | 1.1.1.38, 1.1.1.39, 1.1.1.40, 4.1.1.3 | RTTH1527_01765 | -
pyruvate:ferredoxin 2-oxidoreductase (CoA-acetylating) | H(+) + CO(2) + reduced ferredoxin + acetyl-CoA(4-) <-> CoA + oxidized ferredoxin + pyruvate | intracellular | 1.2.7.-, 1.2.7.1 | RTTH1527_01225 or RTTH1527_01230 or RTTH1527_02195 or RTTH1527_02505 or RTTH1527_03810 | -
ATP:pyruvate,phosphate phosphotransferase | pyruvate + ATP + phosphate <-> H(+) + diphosphate(3-) + AMP + phosphoenolpyruvate | intracellular | 2.7.9.1 | RTTH1527_02335 | -
ATP:pyruvate 2-O-phosphotransferase | pyruvate + ATP <-> H(+) + ADP + phosphoenolpyruvate | intracellular | 2.7.1.40 | RTTH1527_00365 | -
diphosphate:acetate phosphotransferase | acetyl phosphate(2-) + phosphate <-> diphosphate(3-) + acetate | intracellular | 2.7.2.12 | RTTH1527_00120 | -
ATP:acetate phosphotransferase | acetyl phosphate(2-) + ADP <-> acetate + ATP | intracellular | 2.7.2.1, 2.7.2.15 | RTTH1527_00120 | -
Acetyl-CoA:formate C-acetyltransferase | CoA + pyruvate <-> acetyl-CoA(4-) + formate | intracellular | 1.97.1.4, 2.3.1.54 | RTTH1527_01225 or RTTH1527_01230 or RTTH1527_02195 or RTTH1527_02505 or RTTH1527_03810 | -
acetyl-CoA:phosphate acetyltransferase | CoA + acetyl phosphate(2-) <-> acetyl-CoA(4-) + phosphate | intracellular | 2.3.1.8 | RTTH1527_00125 | -
enzyme N6-(dihydrolipoyl)lysine:NAD+ oxidoreductase | H(+) + NADH(2-) + Enzyme N6-(lipoyl)lysine <-> dihydrolipoylprotein + NAD(+) | intracellular | 1.8.1.4 | RTTH1527_02195 or RTTH1527_03810 or RTTH1527_00825 or RTTH1527_00830 or RTTH1527_01225 or RTTH1527_01230 or RTTH1527_02505 | -
(S)-malate:NADP+ oxidoreductase | H(+) + oxaloacetate + NADPH <-> NADP(+) + (S)-malate | intracellular | 1.1.1.299, 1.1.1.82 | RTTH1527_01785 | -
Succinate:ubiquinone oxidoreductase | succinate(2-) + Ubiquinone <-> Ubiquinol + fumarate(2-) | intracellular | 1.3.5.1 | RTTH1527_00420 or RTTH1527_00565 or RTTH1527_00570 or RTTH1527_00575 | -

Genes: RTTH1527_01225, RTTH1527_01230, RTTH1527_02195, RTTH1527_02505, RTTH1527_03810, RTTH1527_00825, RTTH1527_00830, RTTH1527_03160, RTTH1527_01785, RTTH1527_03470, RTTH1527_00125, RTTH1527_00120, RTTH1527_02335, RTTH1527_01765, RTTH1527_00365, RTTH1527_00420, RTTH1527_00565, RTTH1527_00570, RTTH1527_00575

Subsystem: Pyruvate metabolism